Oleispira_sp_MAG_02_testmultiplegenomes (TheMEMOLab/SalmonMicrobialGenomeAtlas_SMGA): Glutathione metabolism
Organism: an organism or community that the file does not name
9 reactions and 11 genes.

1. Alanyl Aminopeptidase (Cys-Gly), EC 3.4.11.1, 3.4.11.2, 3.4.11.23
   L-cysteinylglycine + H2O => L-cysteine + Glycine  (cytosol)
   Genes: Oleispira_sp._MAG_02__testmultiplegenomes.RAST.CDS.1616 or Oleispira_sp._MAG_02__testmultiplegenomes.RAST.CDS.1021 or (Oleispira_sp._MAG_02__testmultiplegenomes.RAST.CDS.67 or Oleispira_sp._MAG_02__testmultiplegenomes.RAST.CDS.786)

2. Gamma-Glutamylcysteine Synthetase, EC 6.3.2.2
   ATP + L-cysteine + L-glutamate => ADP + gamma-L-Glutamyl-L-cysteine + H+ + phosphate  (cytosol)
   Genes: Oleispira_sp._MAG_02__testmultiplegenomes.RAST.CDS.962

3. Glutathione Synthetase, EC 6.3.2.3
   ATP + gamma-L-Glutamyl-L-cysteine + Glycine => ADP + Reduced glutathione + H+ + phosphate  (cytosol)
   Genes: Oleispira_sp._MAG_02__testmultiplegenomes.RAST.CDS.1792

4. Glutathione Peroxidase
   2 Reduced glutathione + Hydrogen peroxide => Oxidized glutathione + 2 H2O  (cytosol)
   Genes: Oleispira_sp._MAG_02__testmultiplegenomes.RAST.CDS.1923

5. glutathione disulfide reductase
   2 Reduced glutathione + NADP+ <=> Oxidized glutathione + H+ + NADPH  (cytosol)
   Genes: Oleispira_sp._MAG_02__testmultiplegenomes.RAST.CDS.9

6. 5-Oxoproline Amidohydrolase (ATP-Hydrolysing) (Ir)
   5-oxoprolinate + ATP + 2 H2O => ADP + L-glutamate + H+ + phosphate  (cytosol)
   Genes: (Oleispira_sp._MAG_02__testmultiplegenomes.RAST.CDS.2367 or Oleispira_sp._MAG_02__testmultiplegenomes.RAST.CDS.345) or (Oleispira_sp._MAG_02__testmultiplegenomes.RAST.CDS.2367 or Oleispira_sp._MAG_02__testmultiplegenomes.RAST.CDS.345)

7. (5-Glutamyl)-peptide:amino-acid 5-glutamyltransferase
   L-3-Cyanoalanine + L-glutamate + H+ <=> gamma-Glutamyl-beta-cyanoalanine + H2O  (cytosol)
   Genes: Oleispira_sp._MAG_02__testmultiplegenomes.RAST.CDS.2399

8. (5-Glutamyl)-peptide:amino-acid 5-glutamyltransferase
   L-3-Cyanoalanine + L-glutamate + 2 H+ => gamma-Glutamyl-3-aminopropiononitrile + CO2 + H2O  (cytosol)
   Genes: Oleispira_sp._MAG_02__testmultiplegenomes.RAST.CDS.2399

9. Gamma-glutamyltransferase
   L-cysteinylglycine + L-glutamate => Reduced glutathione + H2O  (cytosol)
   Genes: Oleispira_sp._MAG_02__testmultiplegenomes.RAST.CDS.2399